P. pastoris model iMT1026 v3 (Ampholyt/ppa-yli-comparison): Galactose metabolism
Organism: Komagataella phaffii GS115
5 reactions and 4 genes.

- H2O + D-Gal-alpha-1->6D-Glucose => D-Glucose + D-Galactose in the cytosol. alpha-D-glucoside glucohydrase (EC 3.2.1.20), no gene assigned.
- H2O + Galactosylglycerol <=> Glycerol + D-Galactose in the cytosol. Galactosylglycerol galactohydrolase (EC 3.2.1.22), no gene assigned.
- H+ + UTP + alpha-D-Glucose 1-phosphate <=> Diphosphate + UDP-glucose in the cytosol. UTP-glucose-1-phosphate uridylyltransferase (EC 2.7.7.9), encoded by PAS_chr1-3_0122.
- UDP-glucose <=> UDPgalactose in the cytosol. UDPglucose 4-epimerase (EC 5.1.3.2), encoded by FN392322.1583228...1584412.
- alpha-D-Glucose 1-phosphate <=> alpha-D-Glucose 6-phosphate in the cytosol. phosphoglucomutase (EC 5.4.2.2), encoded by PAS_chr1-4_0264 or PAS_chr2-1_0771.

Genes: FN392322.1583228...1584412, PAS_chr1-3_0122, PAS_chr1-4_0264, PAS_chr2-1_0771